Lipopolysaccharide biosynthesis in Acinetobacter baumannii ZWS1122
Subsystem of AGORA2 Acinetobacter baumannii ZWS1122, a genome-scale metabolic model of Acinetobacter baumannii ZWS1122, version 2.01. It holds 30 reactions and 11 genes.

1. 3-deoxy-D-manno-octulosonic-acid 8-phosphate synthease, reversible, EC 2.5.1.55
   D-Arabinose 5-phosphate + Water + Phosphoenolpyruvate <-> 3-Deoxy-D-manno-octulosonate 8-phosphate + hydrogenphosphate  (cytosol)
   Genes: B825_RS29995

2. 3-deoxy-manno-octulosonate-8-phosphatase, EC 3.1.3.45
   Water + 3-Deoxy-D-manno-octulosonate 8-phosphate -> 3-Deoxy-D-manno-2-octulosonate + hydrogenphosphate  (cytosol)
   Genes: B825_RS26480

3. 3-deoxy-manno-octulosonate cytidylyltransferase, EC 2.7.7.38
   CTP + 3-Deoxy-D-manno-2-octulosonate -> CMP-3-deoxy-D-manno-octulosonate + Diphosphate  (cytosol)
   Genes: B825_RS28280

4. 3-deoxy-D-manno-octulosonic acid transferase, EC 2.4.99.13
   CMP-3-deoxy-D-manno-octulosonate + KDO-lipid IV(A) <-> CMP + proton + KDO(2)-lipid IV(A)  (cytosol)

5. Endotoxin Synthesis (lauroyl transferase), EC 2.3.1.-
   Dodecanoyl-ACP (n-C12:0ACP) + KDO(2)-lipid IV(A) -> acyl carrier protein + KDO(2)-lipid IV(A) with laurate  (cytosol)
   Genes: B825_RS22110 or B825_RS26570 or B825_RS33080

6. Endotoxin Synthesis (myristoyl transferase), EC 2.3.1.-
   KDO(2)-lipid IV(A) with laurate + Myristoyl-ACP (n-C14:0ACP) -> acyl carrier protein + KDO(2)-lipid (A)  (cytosol)

7. heptosyltransferase I (LPS core synthesis), EC 2.4.1.-
   ADP-L-glycero-D-manno-heptose + KDO(2)-lipid (A) -> ADP + proton + heptosyl-kdo2-lipidA  (cytosol)

8. heptosyltransferase II (LPS core synthesis), EC 2.4.1.-
   ADP-L-glycero-D-manno-heptose + heptosyl-kdo2-lipidA -> ADP + proton + heptosyl-heptosyl-kdo2-lipidA  (cytosol)

9. LPS heptose kinase I (LPS core synthesis), EC 2.7.1.166
   ATP + heptosyl-heptosyl-kdo2-lipidA -> ADP + proton + phospho-heptosyl-heptosyl-kdo2-lipidA  (cytosol)

10. heptosyltransferase III (LPS core synthesis), EC 2.4.1.-
   ADP-L-glycero-D-manno-heptose + phospho-heptosyl-heptosyl-kdo2-lipidA -> ADP + proton + heptosyl-phospho-heptosyl-heptosyl-kdo2-lipidA  (cytosol)

11. LPS heptose kinase II (LPS core synthesis), EC 2.7.1.167
   ATP + heptosyl-phospho-heptosyl-heptosyl-kdo2-lipidA -> ADP + proton + phospho-heptosyl-phospho-heptosyl-heptosyl-kdo2-lipidA  (cytosol)

12. 3-deoxy-D-manno-octulosonic acid transferase III (LPS core biosynthesis), EC 2.4.99.12
   CMP-3-deoxy-D-manno-octulosonate + phospho-heptosyl-phospho-heptosyl-heptosyl-kdo2-lipidA -> CMP + proton + kdo-phospho-heptosyl-phospho-heptosyl-heptosyl-kdo2-lipidA  (cytosol)

13. rhamnosyltransferase I (LPS core biosynthesis), EC 2.4.1.-
   dTDP-L-rhamnose + kdo-phospho-heptosyl-phospho-heptosyl-heptosyl-kdo2-lipidA -> dTDP + proton + inner core oligosaccharide lipid A (E coli)  (cytosol)

14. glucosyltransferase I (LPS core synthesis), EC 2.4.1.-
   inner core oligosaccharide lipid A (E coli) + UDPglucose -> glucosyl-inner core oligosaccharide lipid A + proton + UDP  (cytosol)

15. galactosyltransferase I (LPS core synthesis), EC 2.4.1.-
   glucosyl-inner core oligosaccharide lipid A + UDPglucose -> galactosyl-glucosyl-inner core oligosaccharide lipid A + proton + UDP  (cytosol)

16. glucosyltransferase II (LPS core synthesis), EC 2.4.1.-
   galactosyl-glucosyl-inner core oligosaccharide lipid A + UDPglucose -> glucosyl-galactosyl-glucosyl-inner core oligosaccharide lipid A + proton + UDP  (cytosol)

17. glucosyltransferase III (LPS core synthesis), EC 2.4.1.-
   glucosyl-galactosyl-glucosyl-inner core oligosaccharide lipid A + UDPglucose -> glucosyl-glucosyl-galactosyl-glucosyl-inner core oligosaccharide lipid A + proton + UDP  (cytosol)

18. heptosyltransferase IV (LPS core synthesis), EC 2.4.1.56
   ADP-L-glycero-D-manno-heptose + glucosyl-glucosyl-galactosyl-glucosyl-inner core oligosaccharide lipid A -> ADP + core oligosaccharide lipid A + proton  (cytosol)

19. 3-deoxy-D-manno-octulosonic acid transferase, EC 2.4.99.12
   CMP-3-deoxy-D-manno-octulosonate + 2,3,23-Tetrakis(beta-hydroxymyristoyl)-D-glucosaminyl-1,6-beta-D-glucosamine 1,4-bisphosphate -> CMP + proton + KDO-lipid IV(A)  (cytosol)

20. sedoheptulose 7-phosphate isomerase (reversible), EC 5.3.1.-
   Sedoheptulose 7-phosphate <-> D-Glycero-D-manno-heptose 7-phosphate  (cytosol)

21. D-glycero-D-manno-heptose 7-phosphate kinase, EC 2.7.1.167, 2.7.7.70
   ATP + D-Glycero-D-manno-heptose 7-phosphate -> ADP + D-Glycero-D-manno-heptose 1,7-bisphosphate + proton  (cytosol)

22. D-glycero-D-manno-heptose 1,7-bisphosphate phosphatase, EC 3.1.3.82, 3.1.3.83
   D-Glycero-D-manno-heptose 1,7-bisphosphate + Water -> D-Glycero-D-manno-heptose 1-phosphate + hydrogenphosphate  (cytosol)

23. D-glycero-D-manno-hepose 1-phosphate adenyltransferase, EC 2.7.1.167, 2.7.7.70
   ATP + D-Glycero-D-manno-heptose 1-phosphate + proton -> ADP-D-glycero-D-manno-heptose + Diphosphate  (cytosol)

24. ADP-D-glycero-D-manno-heptose epimerase, EC 5.1.3.20
   ADP-D-glycero-D-manno-heptose -> ADP-L-glycero-D-manno-heptose  (cytosol)

25. dTDP-4-dehydrorhamnose reductase, reversible, EC 1.1.1.133
   dTDP-4-dehydro-6-deoxy-L-mannose(2-) + proton + Nicotinamide adenine dinucleotide phosphate - reduced <-> dTDP-L-rhamnose + Nicotinamide adenine dinucleotide phosphate  (cytosol)

26. UDP-3-O-acetylglucosamine deacetylase, EC 3.5.1.108
   Water + UDP-3-O-(3-hydroxytetradecanoyl)-N-acetylglucosamine -> Acetate + UDP-3-O-(3-hydroxytetradecanoyl)-D-glucosamine  (cytosol)
   Genes: B825_RS36445

27. UDP-3-O-(3-hydroxymyristoyl)glucosamine acyltransferase, EC 2.3.1.191
   (R)-3-Hydroxytetradecanoyl-[acyl-carrier protein] + UDP-3-O-(3-hydroxytetradecanoyl)-D-glucosamine -> acyl carrier protein + proton + UDP-2,3-bis(3-hydroxytetradecanoyl)glucosamine  (cytosol)
   Genes: B825_RS30385

28. Lipid A disaccaride synthase, EC 2.4.1.182
   2,3-Bis(3-hydroxytetradecanoyl)-beta-D-glucosaminyl 1-phosphate + UDP-2,3-bis(3-hydroxytetradecanoyl)glucosamine -> proton + Lipid A Disaccharide + UDP  (cytosol)
   Genes: B825_RS28730

29. Tetraacyldisaccharide 4kinase, EC 2.7.1.130
   ATP + Lipid A Disaccharide -> ADP + proton + 2,3,23-Tetrakis(beta-hydroxymyristoyl)-D-glucosaminyl-1,6-beta-D-glucosamine 1,4-bisphosphate  (cytosol)
   Genes: B825_RS28275

30. UDP-sugar hydrolase, EC 3.6.1.45
   Water + UDP-2,3-bis(3-hydroxytetradecanoyl)glucosamine -> 2 proton + 2,3-Bis(3-hydroxytetradecanoyl)-beta-D-glucosaminyl 1-phosphate + UMP  (cytosol)
   Genes: B825_RS31570